One subsystem of output_pathwaytools_HS (PaulineGHG/aucomana), a genome-scale metabolic model of an organism or community that the file does not name: 3 reactions and 3 genes.

- 3 H2O + GTP → 2 H+ + diphosphate + 2,5-diamino-6-(5-phospho-D-ribosylamino)pyrimidin-4(3H)-one + formate in the cytosol. GTP cyclohydrolase II, encoded by EcHS_A1388.
- D-erythro-7,8-dihydroneopterin → 6-(hydroxymethyl)-7,8-dihydropterin + glycolaldehyde in the cytosol. dihydroneopterin aldolase, encoded by EcHS_A3236.
- 6-(hydroxymethyl)-7,8-dihydropterin + ATP → H+ + (7,8-dihydropterin-6-yl)methyl diphosphate + AMP in the cytosol. 2-amino-4-hydroxy-6- hydroxymethyldihydropteridine pyrophosphokinase, encoded by EcHS_A0145.

Genes: EcHS_A1388, EcHS_A3236, EcHS_A0145

Subsystem: 6-hydroxymethyl-dihydropterin diphosphate biosynthesis III (Chlamydia)